Transport, Inner Membrane in Neofamilia massiliensis SIT13
Subsystem of EMBL GEMs Neofamilia massiliensis SIT13, a genome-scale metabolic model of Neofamilia massiliensis SIT13. It holds 68 reactions and 22 genes.
The model file names no subsystems; reactions are grouped by the subsystem or pathway that their identifiers have in BiGG, VMH, KEGG or MetaCyc, so a group may be only a fragment of its pathway.

1. 1,2 diacylglycerol transport via flipping (periplasm to cytoplasm, n-C12:0)
   1,2-Diacyl-sn-glycerol (didodecanoyl, n-C12:0) [periplasm] => 1,2-Diacyl-sn-glycerol (didodecanoyl, n-C12:0) [cytosol]

2. 1,2 diacylglycerol transport via flipping (periplasm to cytoplasm, n-C14:0)
   1,2-Diacyl-sn-glycerol (ditetradecanoyl, n-C14:0) [periplasm] => 1,2-Diacyl-sn-glycerol (ditetradecanoyl, n-C14:0) [cytosol]

3. 1,2 diacylglycerol transport via flipping (periplasm to cytoplasm, n-C16:0)
   1,2-Diacyl-sn-glycerol (dihexadecanoyl, n-C16:0) [periplasm] => 1,2-Diacyl-sn-glycerol (dihexadecanoyl, n-C16:0) [cytosol]

4. 1,2 diacylglycerol transport via flipping (periplasm to cytoplasm, n-C16:1)
   1,2-Diacyl-sn-glycerol (dihexadec-9-enoyl, n-C16:1) [periplasm] => 1,2-Diacyl-sn-glycerol (dihexadec-9-enoyl, n-C16:1) [cytosol]

5. 1,2 diacylglycerol transport via flipping (periplasm to cytoplasm, n-C18:0)
   1,2-Diacyl-sn-glycerol (dioctadecanoyl, n-C18:0) [periplasm] => 1,2-Diacyl-sn-glycerol (dioctadecanoyl, n-C18:0) [cytosol]

6. 1,2 diacylglycerol transport via flipping (periplasm to cytoplasm, n-C18:1)
   1,2-Diacyl-sn-glycerol (dioctadec-11-enoyl, n-C18:1) [periplasm] => 1,2-Diacyl-sn-glycerol (dioctadec-11-enoyl, n-C18:1) [cytosol]

7. 2-Acyl-sn-glycero-3-phosphoethanolamine (n-C12:0) transporter via facilitated diffusion (periplasm)
   2-Acyl-sn-glycero-3-phosphoethanolamine (n-C12:0) [periplasm] => 2-Acyl-sn-glycero-3-phosphoethanolamine (n-C12:0) [cytosol]

8. 2-Acyl-sn-glycero-3-phosphoethanolamine (n-C14:0) transporter via facilitated diffusion (periplasm)
   2-Acyl-sn-glycero-3-phosphoethanolamine (n-C14:0) [periplasm] => 2-Acyl-sn-glycero-3-phosphoethanolamine (n-C14:0) [cytosol]

9. 2-Acyl-sn-glycero-3-phosphoethanolamine (n-C16:0) transporter via facilitated diffusion (periplasm)
   2-Acyl-sn-glycero-3-phosphoethanolamine (n-C16:0) [periplasm] => 2-Acyl-sn-glycero-3-phosphoethanolamine (n-C16:0) [cytosol]

10. 2-Acyl-sn-glycero-3-phosphoethanolamine (n-C18:0) transporter via facilitated diffusion (periplasm)
   2-Acyl-sn-glycero-3-phosphoethanolamine (n-C18:0) [periplasm] => 2-Acyl-sn-glycero-3-phosphoethanolamine (n-C18:0) [cytosol]

11. 2-Acyl-sn-glycero-3-phosphoethanolamine (n-C18:1) transporter via facilitated diffusion (periplasm)
   2-Acyl-sn-glycero-3-phosphoethanolamine (n-C18:1) [periplasm] => 2-Acyl-sn-glycero-3-phosphoethanolamine (n-C18:1) [cytosol]

12. 2-Acyl-sn-glycero-3-phosphoglycerol (n-C18:0) transporter via facilitated diffusion (periplasm)
   2-Acyl-sn-glycero-3-phosphoglycerol (n-C18:0) [periplasm] => 2-Acyl-sn-glycero-3-phosphoglycerol (n-C18:0) [cytosol]

13. 2-Acyl-sn-glycero-3-phosphoglycerol (n-C18:1) transporter via facilitated diffusion (periplasm)
   2-Acyl-sn-glycero-3-phosphoglycerol (n-C18:1) [periplasm] => 2-Acyl-sn-glycero-3-phosphoglycerol (n-C18:1) [cytosol]

14. Adenine transport via proton symport (reversible) (periplasm)
   Adenine [periplasm] + H+ [periplasm] <=> Adenine [cytosol] + H+ [cytosol]
   Genes: WP_054252829.1

15. L-aspartate transport in via proton symport (periplasm)
   L-Aspartate [periplasm] + H+ [periplasm] => L-Aspartate [cytosol] + H+ [cytosol]
   Genes: WP_054252605.1

16. L-Cysteinylglycine (Cys-Gly) transport via ABC system (periplasm)
   ATP [cytosol] + H2O [cytosol] + Cys-Gly [periplasm] => ADP [cytosol] + Cys-Gly [cytosol] + H+ [cytosol] + Phosphate [cytosol]

17. M-diaminopimelic acid ABC transport (periplasm)
   ATP [cytosol] + H2O [cytosol] + Meso-2,6-Diaminoheptanedioate [periplasm] => Meso-2,6-Diaminoheptanedioate [cytosol] + ADP [cytosol] + H+ [cytosol] + Phosphate [cytosol]

18. Iron (II) transport via ABC system (GTP) (periplasm)
   GTP [cytosol] + H2O [cytosol] + Fe2+ [periplasm] => Fe2+ [cytosol] + GDP [cytosol] + H+ [cytosol] + Phosphate [cytosol]
   Genes: WP_054251980.1

19. Iron (III) transport via ABC system (GTP) (periplasm)
   GTP [cytosol] + H2O [cytosol] + Fe3+ [periplasm] => Fe3+ [cytosol] + GDP [cytosol] + H+ [cytosol] + Phosphate [cytosol]
   Genes: WP_054251980.1

20. Enterochelin transport2 via ABC system periplasm
   ATP [cytosol] + Enterochelin [cytosol] + H2O [cytosol] => ADP [cytosol] + H+ [cytosol] + Phosphate [cytosol] + Enterochelin [periplasm]
   Genes: WP_054251639.1

21. D-galactose transport via ABC system (periplasm), EC 3.6.3.17
   ATP [cytosol] + H2O [cytosol] + D-Galactose [periplasm] => ADP [cytosol] + D-Galactose [cytosol] + H+ [cytosol] + Phosphate [cytosol]
   Genes: WP_054251745.1 and WP_054251746.1 and WP_082380200.1

22. D-glucose transport via ABC system (periplasm), EC 3.6.3.17
   ATP [cytosol] + H2O [cytosol] + D-Glucose [periplasm] => ADP [cytosol] + D-Glucose [cytosol] + H+ [cytosol] + Phosphate [cytosol]
   Genes: WP_054251745.1 and WP_054251746.1 and WP_082380200.1

23. L-glutamate transport via proton symport, reversible (periplasm)
   L-Glutamate [periplasm] + H+ [periplasm] <=> L-Glutamate [cytosol] + H+ [cytosol]
   Genes: WP_054252605.1

24. Na+/glutamate symport (periplasm)
   L-Glutamate [periplasm] + Sodium [periplasm] => L-Glutamate [cytosol] + Sodium [cytosol]
   Genes: WP_054252773.1

25. Glycerol transport via channel (periplasm)
   Glycerol [cytosol] <=> Glycerol [periplasm]
   Genes: none (spontaneous)

26. Glutathione export via ABC system (cytoplasm to periplasm)
   ATP [cytosol] + Reduced glutathione [cytosol] + H2O [cytosol] => ADP [cytosol] + H+ [cytosol] + Phosphate [cytosol] + Reduced glutathione [periplasm]
   Genes: WP_054252625.1

27. Guanine transport in via proton symport (periplasm)
   Guanine [periplasm] + H+ [periplasm] => Guanine [cytosol] + H+ [cytosol]
   Genes: WP_054252829.1

28. Guanine transport via diffusion (periplasm)
   Guanine [periplasm] <=> Guanine [cytosol]

29. H2O transport via diffusion (periplasm)
   H2O [periplasm] <=> H2O [cytosol]
   Genes: none (spontaneous)

30. Hypoxanthine transport in via proton symport (periplasm)
   H+ [periplasm] + Hypoxanthine [periplasm] => H+ [cytosol] + Hypoxanthine [cytosol]
   Genes: WP_054252829.1

31. Hypoxanthine transport (periplasm)
   Hypoxanthine [periplasm] <=> Hypoxanthine [cytosol]

32. L-isoleucine reversible transport via proton symport (periplasm)
   H+ [periplasm] + L-Isoleucine [periplasm] <=> H+ [cytosol] + L-Isoleucine [cytosol]
   Genes: WP_082380210.1

33. L-leucine reversible transport via proton symport (periplasm)
   H+ [periplasm] + L-Leucine [periplasm] <=> H+ [cytosol] + L-Leucine [cytosol]
   Genes: WP_082380210.1

34. Phosphatidate transport via ABC system (n-C12:0, periplasm)
   ATP [cytosol] + H2O [cytosol] + 1,2-didodecanoyl-sn-glycerol 3-phosphate [cytosol] => ADP [cytosol] + H+ [cytosol] + Phosphate [cytosol] + 1,2-didodecanoyl-sn-glycerol 3-phosphate [periplasm]
   Genes: WP_054252461.1 or WP_054252622.1

35. Phosphatidate transport via ABC system (n-C14:0, periplasm)
   ATP [cytosol] + H2O [cytosol] + 1,2-ditetradecanoyl-sn-glycerol 3-phosphate [cytosol] => ADP [cytosol] + H+ [cytosol] + Phosphate [cytosol] + 1,2-ditetradecanoyl-sn-glycerol 3-phosphate [periplasm]
   Genes: WP_054252461.1 or WP_054252622.1

36. Phosphatidate transport via ABC system (n-C16:0, periplasm)
   ATP [cytosol] + H2O [cytosol] + 1,2-dihexadecanoyl-sn-glycerol 3-phosphate [cytosol] => ADP [cytosol] + H+ [cytosol] + Phosphate [cytosol] + 1,2-dihexadecanoyl-sn-glycerol 3-phosphate [periplasm]
   Genes: WP_054252461.1 or WP_054252622.1

37. Phosphatidate transport via ABC system (n-C16:1, periplasm)
   ATP [cytosol] + H2O [cytosol] + 1,2-dihexadec-9-enoyl-sn-glycerol 3-phosphate [cytosol] => ADP [cytosol] + H+ [cytosol] + Phosphate [cytosol] + 1,2-dihexadec-9-enoyl-sn-glycerol 3-phosphate [periplasm]
   Genes: WP_054252461.1 or WP_054252622.1

38. Phosphatidate transport via ABC system (n-C18:0, periplasm)
   ATP [cytosol] + H2O [cytosol] + 1,2-dioctadecanoyl-sn-glycerol 3-phosphate [cytosol] => ADP [cytosol] + H+ [cytosol] + Phosphate [cytosol] + 1,2-dioctadecanoyl-sn-glycerol 3-phosphate [periplasm]
   Genes: WP_054252461.1 or WP_054252622.1

39. Phosphatidate transport via ABC system (n-C18:1, periplasm)
   ATP [cytosol] + H2O [cytosol] + 1,2-dioctadec-11-enoyl-sn-glycerol 3-phosphate [cytosol] => ADP [cytosol] + H+ [cytosol] + Phosphate [cytosol] + 1,2-dioctadec-11-enoyl-sn-glycerol 3-phosphate [periplasm]
   Genes: WP_054252461.1 or WP_054252622.1

40. Phosphatidylethanolamine transport via ABC system (n-C12:0, periplasm)
   ATP [cytosol] + H2O [cytosol] + Phosphatidylethanolamine (didodecanoyl, n-C12:0) [cytosol] => ADP [cytosol] + H+ [cytosol] + Phosphate [cytosol] + Phosphatidylethanolamine (didodecanoyl, n-C12:0) [periplasm]
   Genes: WP_054252461.1 or WP_054252622.1

41. Phosphatidylethanolamine transport via ABC system (n-C14:0, periplasm)
   ATP [cytosol] + H2O [cytosol] + Phosphatidylethanolamine (ditetradecanoyl, n-C14:0) [cytosol] => ADP [cytosol] + H+ [cytosol] + Phosphate [cytosol] + Phosphatidylethanolamine (ditetradecanoyl, n-C14:0) [periplasm]
   Genes: WP_054252461.1 or WP_054252622.1

42. Phosphatidylethanolamine transport via ABC system (n-C16:0, periplasm)
   ATP [cytosol] + H2O [cytosol] + Phosphatidylethanolamine (dihexadecanoyl, n-C16:0) [cytosol] => ADP [cytosol] + H+ [cytosol] + Phosphate [cytosol] + Phosphatidylethanolamine (dihexadecanoyl, n-C16:0) [periplasm]
   Genes: WP_054252461.1 or WP_054252622.1

43. Phosphatidylethanolamine transport via ABC system (n-C18:0, periplasm)
   ATP [cytosol] + H2O [cytosol] + Phosphatidylethanolamine (dioctadecanoyl, n-C18:0) [cytosol] => ADP [cytosol] + H+ [cytosol] + Phosphate [cytosol] + Phosphatidylethanolamine (dioctadecanoyl, n-C18:0) [periplasm]
   Genes: WP_054252461.1 or WP_054252622.1

44. Phosphatidylethanolamine transport via ABC system (n-C18:1, periplasm)
   ATP [cytosol] + H2O [cytosol] + Phosphatidylethanolamine (dioctadec-11-enoyl, n-C18:1) [cytosol] => ADP [cytosol] + H+ [cytosol] + Phosphate [cytosol] + Phosphatidylethanolamine (dioctadec-11-enoyl, n-C18:1) [periplasm]
   Genes: WP_054252461.1 or WP_054252622.1

45. Phosphatidylglycerol transport via ABC system (n-C12:0, periplasm)
   ATP [cytosol] + H2O [cytosol] + Phosphatidylglycerol (didodecanoyl, n-C12:0) [cytosol] => ADP [cytosol] + H+ [cytosol] + Phosphate [cytosol] + Phosphatidylglycerol (didodecanoyl, n-C12:0) [periplasm]
   Genes: WP_054252461.1 or WP_054252622.1

46. Phosphatidylglycerol transport via ABC system (n-C14:0, periplasm)
   ATP [cytosol] + H2O [cytosol] + Phosphatidylglycerol (ditetradecanoyl, n-C14:0) [cytosol] => ADP [cytosol] + H+ [cytosol] + Phosphate [cytosol] + Phosphatidylglycerol (ditetradecanoyl, n-C14:0) [periplasm]
   Genes: WP_054252461.1 or WP_054252622.1

47. Phosphatidylglycerol transport via ABC system (n-C16:0, periplasm)
   ATP [cytosol] + H2O [cytosol] + Phosphatidylglycerol (dihexadecanoyl, n-C16:0) [cytosol] => ADP [cytosol] + H+ [cytosol] + Phosphate [cytosol] + Phosphatidylglycerol (dihexadecanoyl, n-C16:0) [periplasm]
   Genes: WP_054252461.1 or WP_054252622.1

48. Phosphatidylglycerol transport via ABC system (n-C16:1, periplasm)
   ATP [cytosol] + H2O [cytosol] + Phosphatidylglycerol (dihexadec-9-enoyl, n-C16:1) [cytosol] => ADP [cytosol] + H+ [cytosol] + Phosphate [cytosol] + Phosphatidylglycerol (dihexadec-9-enoyl, n-C16:1) [periplasm]
   Genes: WP_054252461.1 or WP_054252622.1

49. Phosphatidylglycerol transport via ABC system (n-C18:0, periplasm)
   ATP [cytosol] + H2O [cytosol] + Phosphatidylglycerol (dioctadecanoyl, n-C18:0) [cytosol] => ADP [cytosol] + H+ [cytosol] + Phosphate [cytosol] + Phosphatidylglycerol (dioctadecanoyl, n-C18:0) [periplasm]
   Genes: WP_054252461.1 or WP_054252622.1

50. Phosphatidylglycerol transport via ABC system (n-C18:1, periplasm)
   ATP [cytosol] + H2O [cytosol] + Phosphatidylglycerol (dioctadec-11-enoyl, n-C18:1) [cytosol] => ADP [cytosol] + H+ [cytosol] + Phosphate [cytosol] + Phosphatidylglycerol (dioctadec-11-enoyl, n-C18:1) [periplasm]
   Genes: WP_054252461.1 or WP_054252622.1

51. Phosphatidylglycerophosphate transport via ABC system (n-C12:0, periplasm)
   ATP [cytosol] + H2O [cytosol] + Phosphatidylglycerophosphate (didodecanoyl, n-C12:0) [cytosol] => ADP [cytosol] + H+ [cytosol] + Phosphate [cytosol] + Phosphatidylglycerophosphate (didodecanoyl, n-C12:0) [periplasm]
   Genes: WP_054252461.1 or WP_054252622.1

52. Phosphatidylglycerophosphate transport via ABC system (n-C14:0, periplasm)
   ATP [cytosol] + H2O [cytosol] + Phosphatidylglycerophosphate (ditetradecanoyl, n-C14:0) [cytosol] => ADP [cytosol] + H+ [cytosol] + Phosphate [cytosol] + Phosphatidylglycerophosphate (ditetradecanoyl, n-C14:0) [periplasm]
   Genes: WP_054252461.1 or WP_054252622.1

53. Phosphatidylglycerophosphate transport via ABC system (n-C16:0, periplasm)
   ATP [cytosol] + H2O [cytosol] + Phosphatidylglycerophosphate (dihexadecanoyl, n-C16:0) [cytosol] => ADP [cytosol] + H+ [cytosol] + Phosphate [cytosol] + Phosphatidylglycerophosphate (dihexadecanoyl, n-C16:0) [periplasm]
   Genes: WP_054252461.1 or WP_054252622.1

54. Phosphatidylglycerophosphate transport via ABC system (n-C16:1, periplasm)
   ATP [cytosol] + H2O [cytosol] + Phosphatidylglycerophosphate (dihexadec-9-enoyl, n-C16:1) [cytosol] => ADP [cytosol] + H+ [cytosol] + Phosphate [cytosol] + Phosphatidylglycerophosphate (dihexadec-9-enoyl, n-C16:1) [periplasm]
   Genes: WP_054252461.1 or WP_054252622.1

55. Phosphatidylglycerophosphate transport via ABC system (n-C18:0, periplasm)
   ATP [cytosol] + H2O [cytosol] + Phosphatidylglycerophosphate (dioctadecanoyl, n-C18:0) [cytosol] => ADP [cytosol] + H+ [cytosol] + Phosphate [cytosol] + Phosphatidylglycerophosphate (dioctadecanoyl, n-C18:0) [periplasm]
   Genes: WP_054252461.1 or WP_054252622.1

56. Phosphatidylglycerophosphate transport via ABC system (n-C18:1, periplasm)
   ATP [cytosol] + H2O [cytosol] + Phosphatidylglycerophosphate (dioctadec-11-enoyl, n-C18:1) [cytosol] => ADP [cytosol] + H+ [cytosol] + Phosphate [cytosol] + Phosphatidylglycerophosphate (dioctadec-11-enoyl, n-C18:1) [periplasm]
   Genes: WP_054252461.1 or WP_054252622.1

57. Inorganic diphosphatase (one proton translocation) (periplasm), EC 3.6.1.1
   H2O [cytosol] + Diphosphate [cytosol] => 2 Phosphate [cytosol] + H+ [periplasm]
   Genes: WP_054252177.1

58. Putrescine transport via ABC system (periplasm), EC 3.6.3.31
   ATP [cytosol] + H2O [cytosol] + Putrescine [periplasm] => ADP [cytosol] + H+ [cytosol] + Phosphate [cytosol] + Putrescine [cytosol]
   Genes: WP_054251356.1 or (WP_054251468.1 and WP_054252448.1 and WP_054252449.1 and WP_054252450.1) or (WP_054251661.1 and WP_054252448.1 and WP_054252449.1 and WP_054252450.1)

59. Putrescine/ornithine antiporter (periplasm)
   Ornithine [cytosol] + Putrescine [periplasm] <=> Putrescine [cytosol] + Ornithine [periplasm]

60. D-ribose transport via ABC system (periplasm), EC 3.6.3.17
   ATP [cytosol] + H2O [cytosol] + D-Ribose [periplasm] => ADP [cytosol] + H+ [cytosol] + Phosphate [cytosol] + D-Ribose [cytosol]
   Genes: WP_054251732.1

61. Salmochelin S4 transport via ABC system periplasm
   ATP [cytosol] + H2O [cytosol] + Salmochelin-S4 [cytosol] => ADP [cytosol] + H+ [cytosol] + Phosphate [cytosol] + Salmochelin-S4 [periplasm]
   Genes: WP_054251639.1

62. L-valine reversible transport via proton symport (periplasm)
   H+ [periplasm] + L-Valine [periplasm] <=> H+ [cytosol] + L-Valine [cytosol]
   Genes: WP_082380210.1

63. D-arabinose transport via proton symport (periplasm)
   H+ [periplasm] + D Arabinose [periplasm] => H+ [cytosol] + D Arabinose [cytosol]

64. D-arabinose transport via proton antiport (periplasm)
   H+ [periplasm] + D Arabinose [cytosol] => H+ [cytosol] + D Arabinose [periplasm]
   Genes: WP_054252644.1

65. Formate transport via proton symport (uptake only, periplasm)
   Formate [periplasm] + H+ [periplasm] => Formate [cytosol] + H+ [cytosol]
   Genes: WP_054251323.1

66. Formate transport via diffusion (cytoplasm to periplasm)
   Formate [cytosol] => Formate [periplasm]
   Genes: WP_054251323.1

67. Spermidine transport via ABC system (periplasm), EC 3.6.3.31
   ATP [cytosol] + H2O [cytosol] + Spermidine [periplasm] => ADP [cytosol] + H+ [cytosol] + Phosphate [cytosol] + Spermidine [cytosol]
   Genes: (WP_054251468.1 and WP_054252448.1 and WP_054252449.1 and WP_054252450.1) or (WP_054251661.1 and WP_054252448.1 and WP_054252449.1 and WP_054252450.1)

68. Spermidine transport out via proton antiport (periplasm)
   Spermidine [cytosol] + H+ [periplasm] => H+ [cytosol] + Spermidine [periplasm]

Genes: WP_054252829.1, WP_054252605.1, WP_054252644.1, WP_054251980.1, WP_054251639.1, WP_054251323.1, WP_054251745.1, WP_054251746.1, WP_082380200.1, WP_054252773.1, WP_054252625.1, WP_082380210.1, WP_054252461.1, WP_054252622.1, WP_054252177.1, WP_054251356.1, WP_054251468.1, WP_054252448.1, WP_054252449.1, WP_054252450.1, WP_054251661.1, WP_054251732.1